One subsystem of 2047.689 (emmamglass/PATHGENN), a genome-scale metabolic model of Rothia dentocariosa: 5 reactions and 3 genes.
The model file names no subsystems; reactions are grouped by the subsystem or pathway that their identifiers have in BiGG, VMH, KEGG or MetaCyc, so a group may be only a fragment of its pathway.
Gene identifiers with a prefix, such as mau:Micau_3999, appear to be sequence matches in KEGG and can belong to other species.

1. R09328, EC 5.5.1.26
   NAME <=> (1R,2S)-2,7-dihydroxy-1-(methoxycarbonyl)-2-methyl-4,6,11-trioxo-1,2,3,4,6,11-hexahydrotetracen-5-olate  (cytosol)
   Genes: mau:Micau_3999

2. rxn07141, EC 5.5.1.23
   NAME <=> Auraviketone  (cytosol)
   Genes: mau:Micau_3999

3. rxn04513
   Aklanonic acid methyl ester <=> Aklaviketone  (cytosol)
   Genes: mau:Micau_3999

4. R09354
   Plicamycin => 4'-keto-mithramycin + 2 H+  (cytosol)
   Genes: ag:CAK50787

5. rxn04527
   (S)-DNPA + 2 H+ <=> 5-Deoxodihydrokalafungin  (cytosol)
   Genes: sdv:BN159_2506

Subsystem: Biosynthesis of type II polyketide products